One subsystem of Rectum.out.p_ctg.gfa.seq.fa.len.circular.fa.122 (ParkinsonLab/ChickenGIT_modeling), a genome-scale metabolic model of an organism or community that the file does not name: 4 reactions and 2 genes.

1. Anaerobic Adenosine desoxribonucleotide-triphosphate reductase, EC 1.1.98.6
   H+ + ATP + Formate → H2O + CO2 + dATP  (cytosol)
   Genes: Rectum_out_p_ctg_gfa_seq_fa_len_circular_55657_57570 or Rectum_out_p_ctg_gfa_seq_fa_len_circular_57837_60095

2. Anaerobic Cytosine desoxribonucleotide-triphosphate reductase, EC 1.1.98.6
   H+ + Formate + CTP → H2O + CO2 + dCTP  (cytosol)
   Genes: Rectum_out_p_ctg_gfa_seq_fa_len_circular_55657_57570 or Rectum_out_p_ctg_gfa_seq_fa_len_circular_57837_60095

3. Anaerobic Guanine desoxribonucleotide-triphosphate reductase, EC 1.1.98.6
   H+ + Formate + GTP → H2O + CO2 + dGTP  (cytosol)
   Genes: Rectum_out_p_ctg_gfa_seq_fa_len_circular_55657_57570 or Rectum_out_p_ctg_gfa_seq_fa_len_circular_57837_60095

4. Anaerobic Uridine desoxribonucleotide-triphosphate reductase, EC 1.1.98.6
   H+ + Formate + UTP → H2O + CO2 + dUTP  (cytosol)
   Genes: Rectum_out_p_ctg_gfa_seq_fa_len_circular_55657_57570 or Rectum_out_p_ctg_gfa_seq_fa_len_circular_57837_60095

Genes: Rectum_out_p_ctg_gfa_seq_fa_len_circular_55657_57570, Rectum_out_p_ctg_gfa_seq_fa_len_circular_57837_60095

Subsystem: pyrimidine deoxyribonucleotides de novo biosynthesis II